Fatty acid metabolism - Aneurinibacillus thermoaerophilus
KEGG pathway athe01212
Organism: Aneurinibacillus thermoaerophilus (Prokaryotes > Bacteria > Bacilli > Aneurinibacillus)
Derived from the reference map by orthology, which does not show that the pathway is active here.
Class: Pathway map

Fatty acid biosynthesis, initiation (module M00082, complete in this genome):
1. Acetyl-CoA => Malonyl-CoA. ATP + Acetyl-CoA + HCO3- <=> ADP + Orthophosphate + Malonyl-CoA (R00742, EC 6.4.1.2). Catalysed by acetyl-CoA carboxylase, biotin carboxylase subunit: K3F53_10290, K3F53_12230, accC (K3F53_12500); acetyl-CoA carboxylase carboxyl transferase subunit alpha: K3F53_04120; acetyl-CoA carboxylase carboxyl transferase subunit beta: accD (K3F53_04115); acetyl-CoA carboxylase biotin carboxyl carrier protein: K3F53_10295, K3F53_12225, accB (K3F53_12505).
2. Malonyl-CoA => Malonyl-[acyl-carrier protein]. Malonyl-CoA + Acyl-carrier protein <=> CoA + Malonyl-[acyl-carrier protein] (R01626, EC 2.3.1.39). Catalysed by [acyl-carrier-protein] S-malonyltransferase: fabD (K3F53_11805).
3. From the substrate of step 1: Acetyl-CoA => Acetyl-[acyl-carrier protein]. Reaction R01624. No gene is listed for this step.
4. Acetyl-[acyl-carrier protein] + Malonyl-[acyl-carrier protein] => Acetoacetyl-[acp]. Acetyl-[acyl-carrier protein] + Malonyl-[acyl-carrier protein] <=> Acetoacetyl-[acp] + CO2 + Acyl-carrier protein (R04355, EC 2.3.1.179). Catalysed by 3-oxoacyl-[acyl-carrier-protein] synthase II: K3F53_10795, fabF (K3F53_11790), K3F53_14310.
- Alternative to steps 3-4: Acetyl-CoA + Malonyl-[acyl-carrier protein] => Acetoacetyl-[acp]. Acetyl-CoA + Malonyl-[acyl-carrier protein] <=> Acetoacetyl-[acp] + CoA + CO2 (R10707, EC 2.3.1.180). Catalysed by 3-oxoacyl-[acyl-carrier-protein] synthase III: K3F53_10340, K3F53_11810.

beta-Oxidation (module M00087, partly present):
1. Palmitoyl-CoA => trans-Hexadec-2-enoyl-CoA. Reaction R01279. No gene is listed for this step.
2. trans-Hexadec-2-enoyl-CoA <=> (S)-3-Hydroxyhexadecanoyl-CoA. (S)-3-Hydroxyhexadecanoyl-CoA <=> trans-Hexadec-2-enoyl-CoA + H2O (R04738, EC 4.2.1.17). Catalysed by enoyl-CoA hydratase: K3F53_10730; enoyl-CoA hydratase: K3F53_15140.
3. (S)-3-Hydroxyhexadecanoyl-CoA <=> 3-Oxopalmitoyl-CoA. (S)-3-Hydroxyhexadecanoyl-CoA + NAD+ <=> 3-Oxopalmitoyl-CoA + NADH + H+ (R04737, EC 1.1.1.35). Catalysed by 3-hydroxyacyl-CoA dehydrogenase: K3F53_08065.
4. 3-Oxopalmitoyl-CoA <=> Tetradecanoyl-CoA + Acetyl-CoA. Tetradecanoyl-CoA + Acetyl-CoA <=> CoA + 3-Oxopalmitoyl-CoA (R03991, EC 2.3.1.16). Catalysed by acetyl-CoA acyltransferase: K3F53_08070.
5. Tetradecanoyl-CoA => trans-Tetradec-2-enoyl-CoA. Reaction R03990. No gene is listed for this step.
6. trans-Tetradec-2-enoyl-CoA <=> (S)-3-Hydroxytetradecanoyl-CoA. (S)-3-Hydroxytetradecanoyl-CoA <=> trans-Tetradec-2-enoyl-CoA + H2O (R04740, EC 4.2.1.17). Catalysed by enoyl-CoA hydratase: K3F53_10730; enoyl-CoA hydratase: K3F53_15140.
7. (S)-3-Hydroxytetradecanoyl-CoA <=> 3-Oxotetradecanoyl-CoA. (S)-3-Hydroxytetradecanoyl-CoA + NAD+ <=> 3-Oxotetradecanoyl-CoA + NADH (R04739, EC 1.1.1.35). Catalysed by 3-hydroxyacyl-CoA dehydrogenase: K3F53_08065.
8. 3-Oxotetradecanoyl-CoA <=> Lauroyl-CoA + Acetyl-CoA. Lauroyl-CoA + Acetyl-CoA <=> CoA + 3-Oxotetradecanoyl-CoA (R03858, EC 2.3.1.16). Catalysed by acetyl-CoA acyltransferase: K3F53_08070.
9. Lauroyl-CoA => 2-trans-Dodecenoyl-CoA. Reaction R03857. No gene is listed for this step.
10. 2-trans-Dodecenoyl-CoA <=> (S)-3-Hydroxydodecanoyl-CoA. (S)-3-Hydroxydodecanoyl-CoA <=> 2-trans-Dodecenoyl-CoA + H2O (R04170, EC 4.2.1.17). Catalysed by enoyl-CoA hydratase: K3F53_10730; enoyl-CoA hydratase: K3F53_15140.
11. (S)-3-Hydroxydodecanoyl-CoA <=> 3-Oxododecanoyl-CoA. (S)-3-Hydroxydodecanoyl-CoA + NAD+ <=> 3-Oxododecanoyl-CoA + NADH + H+ (R04741, EC 1.1.1.35). Catalysed by 3-hydroxyacyl-CoA dehydrogenase: K3F53_08065.
12. 3-Oxododecanoyl-CoA <=> Decanoyl-CoA + Acetyl-CoA. Decanoyl-CoA + Acetyl-CoA <=> CoA + 3-Oxododecanoyl-CoA (R04742, EC 2.3.1.16). Catalysed by acetyl-CoA acyltransferase: K3F53_08070.
13. Decanoyl-CoA => trans-Dec-2-enoyl-CoA. Reaction R04754. No gene is listed for this step.
14. trans-Dec-2-enoyl-CoA <=> (S)-Hydroxydecanoyl-CoA. (S)-Hydroxydecanoyl-CoA <=> trans-Dec-2-enoyl-CoA + H2O (R04744, EC 4.2.1.17). Catalysed by enoyl-CoA hydratase: K3F53_10730; enoyl-CoA hydratase: K3F53_15140.
15. (S)-Hydroxydecanoyl-CoA <=> 3-Oxodecanoyl-CoA. (S)-Hydroxydecanoyl-CoA + NAD+ <=> 3-Oxodecanoyl-CoA + NADH + H+ (R04743, EC 1.1.1.35). Catalysed by 3-hydroxyacyl-CoA dehydrogenase: K3F53_08065.
16. 3-Oxodecanoyl-CoA <=> Octanoyl-CoA + Acetyl-CoA. Octanoyl-CoA + Acetyl-CoA <=> CoA + 3-Oxodecanoyl-CoA (R03778, EC 2.3.1.16). Catalysed by acetyl-CoA acyltransferase: K3F53_08070.
17. Octanoyl-CoA => trans-Oct-2-enoyl-CoA. Reaction R03777. No gene is listed for this step.
18. trans-Oct-2-enoyl-CoA <=> (S)-3-Hydroxyoctanoyl-CoA. (S)-3-Hydroxyoctanoyl-CoA <=> trans-Oct-2-enoyl-CoA + H2O (R04746, EC 4.2.1.17). Catalysed by enoyl-CoA hydratase: K3F53_10730; enoyl-CoA hydratase: K3F53_15140.
19. (S)-3-Hydroxyoctanoyl-CoA <=> 3-Oxooctanoyl-CoA. (S)-3-Hydroxyoctanoyl-CoA + NAD+ <=> 3-Oxooctanoyl-CoA + NADH + H+ (R04745, EC 1.1.1.35). Catalysed by 3-hydroxyacyl-CoA dehydrogenase: K3F53_08065.
20. 3-Oxooctanoyl-CoA <=> Hexanoyl-CoA + Acetyl-CoA. Hexanoyl-CoA + Acetyl-CoA <=> CoA + 3-Oxooctanoyl-CoA (R04747, EC 2.3.1.16). Catalysed by acetyl-CoA acyltransferase: K3F53_08070.
21. Hexanoyl-CoA => trans-Hex-2-enoyl-CoA. Hexanoyl-CoA + FAD <=> trans-Hex-2-enoyl-CoA + FADH2 (R04751, EC 1.3.8.1). Catalysed by butyryl-CoA dehydrogenase: K3F53_17715.
22. trans-Hex-2-enoyl-CoA <=> (S)-Hydroxyhexanoyl-CoA. (S)-Hydroxyhexanoyl-CoA <=> trans-Hex-2-enoyl-CoA + H2O (R04749, EC 4.2.1.17). Catalysed by enoyl-CoA hydratase: K3F53_10730.
23. (S)-Hydroxyhexanoyl-CoA <=> 3-Oxohexanoyl-CoA. (S)-Hydroxyhexanoyl-CoA + NAD+ <=> 3-Oxohexanoyl-CoA + NADH + H+ (R04748, EC 1.1.1.35). Catalysed by 3-hydroxyacyl-CoA dehydrogenase: K3F53_08065.
24. 3-Oxohexanoyl-CoA <=> Butanoyl-CoA + Acetyl-CoA. Acetyl-CoA + Butanoyl-CoA <=> CoA + 3-Oxohexanoyl-CoA (R01177, EC 2.3.1.16, 2.3.1.9). Catalysed by acetyl-CoA C-acetyltransferase: K3F53_09660, K3F53_10710, K3F53_17540, K3F53_17735; acetyl-CoA acyltransferase: K3F53_08070.
25. Butanoyl-CoA <=> Crotonoyl-CoA. Butanoyl-CoA + FAD <=> FADH2 + Crotonoyl-CoA (R01175, EC 1.3.8.1). Catalysed by butyryl-CoA dehydrogenase: K3F53_17715.
26. Crotonoyl-CoA <=> (S)-3-Hydroxybutanoyl-CoA. (S)-3-Hydroxybutanoyl-CoA <=> Crotonoyl-CoA + H2O (R03026, EC 4.2.1.17). Catalysed by enoyl-CoA hydratase: K3F53_10730; enoyl-CoA hydratase: K3F53_15140.
27. (S)-3-Hydroxybutanoyl-CoA <=> Acetoacetyl-CoA. (S)-3-Hydroxybutanoyl-CoA + NAD+ <=> Acetoacetyl-CoA + NADH + H+ (R01975, EC 1.1.1.35). Catalysed by 3-hydroxyacyl-CoA dehydrogenase: K3F53_08065.
28. Acetoacetyl-CoA <=> Acetyl-CoA. 2 Acetyl-CoA <=> CoA + Acetoacetyl-CoA (R00238, EC 2.3.1.16, 2.3.1.9). Catalysed by acetyl-CoA C-acetyltransferase: K3F53_09660, K3F53_10710, K3F53_17540, K3F53_17735; acetyl-CoA acyltransferase: K3F53_08070.

Further reactions:
- Acetoacetyl-[acp] => (3R)-3-Hydroxybutanoyl-[acyl-carrier protein]. (3R)-3-Hydroxybutanoyl-[acyl-carrier protein] + NADP+ <=> Acetoacetyl-[acp] + NADPH + H+ (R04533, EC 1.1.1.100). Catalysed by 3-oxoacyl-[acyl-carrier protein] reductase: K3F53_04440, fabG (K3F53_05245), fabG (K3F53_06860), K3F53_09155, fabG (K3F53_11800), K3F53_15505.
- Butyryl-[acp] + Malonyl-[acyl-carrier protein] => 3-Oxohexanoyl-[acp]. Butyryl-[acp] + Malonyl-[acyl-carrier protein] <=> 3-Oxohexanoyl-[acp] + CO2 + Acyl-carrier protein (R04952, EC 2.3.1.179). Catalysed by 3-oxoacyl-[acyl-carrier-protein] synthase II: K3F53_10795, fabF, K3F53_14310.
- 3-Oxohexanoyl-[acp] => (3R)-3-Hydroxyhexanoyl-[acyl-carrier protein]. (3R)-3-Hydroxyhexanoyl-[acyl-carrier protein] + NADP+ <=> 3-Oxohexanoyl-[acp] + NADPH + H+ (R04953, EC 1.1.1.100). Catalysed by 3-oxoacyl-[acyl-carrier protein] reductase: K3F53_04440, fabG, K3F53_09155, K3F53_15505.
- Hexanoyl-[acp] + Malonyl-[acyl-carrier protein] => 3-Oxooctanoyl-[acp]. Hexanoyl-[acp] + Malonyl-[acyl-carrier protein] <=> 3-Oxooctanoyl-[acp] + CO2 + Acyl-carrier protein (R04957, EC 2.3.1.179). Catalysed by 3-oxoacyl-[acyl-carrier-protein] synthase II: K3F53_10795, fabF, K3F53_14310.
- 3-Oxooctanoyl-[acp] => (3R)-3-Hydroxyoctanoyl-[acyl-carrier protein]. (3R)-3-Hydroxyoctanoyl-[acyl-carrier protein] + NADP+ <=> 3-Oxooctanoyl-[acp] + NADPH + H+ (R04536, EC 1.1.1.100). Catalysed by 3-oxoacyl-[acyl-carrier protein] reductase: K3F53_04440, fabG, K3F53_09155, K3F53_15505.
- Octanoyl-[acp] + Malonyl-[acyl-carrier protein] => 3-Oxodecanoyl-[acp]. Octanoyl-[acp] + Malonyl-[acyl-carrier protein] <=> 3-Oxodecanoyl-[acp] + CO2 + Acyl-carrier protein (R04960, EC 2.3.1.179). Catalysed by 3-oxoacyl-[acyl-carrier-protein] synthase II: K3F53_10795, fabF, K3F53_14310.
- 3-Oxodecanoyl-[acp] => (3R)-3-Hydroxydecanoyl-[acyl-carrier protein]. (3R)-3-Hydroxydecanoyl-[acyl-carrier protein] + NADP+ <=> 3-Oxodecanoyl-[acp] + NADPH (R04534, EC 1.1.1.100). Catalysed by 3-oxoacyl-[acyl-carrier protein] reductase: K3F53_04440, fabG, K3F53_09155, K3F53_15505.
- Decanoyl-[acp] + Malonyl-[acyl-carrier protein] => 3-Oxododecanoyl-[acp]. Decanoyl-[acp] + Malonyl-[acyl-carrier protein] <=> 3-Oxododecanoyl-[acp] + CO2 + Acyl-carrier protein (R04963, EC 2.3.1.179). Catalysed by 3-oxoacyl-[acyl-carrier-protein] synthase II: K3F53_10795, fabF, K3F53_14310.
- 3-Oxododecanoyl-[acp] => (3R)-3-Hydroxydodecanoyl-[acyl-carrier protein]. (3R)-3-Hydroxydodecanoyl-[acyl-carrier protein] + NADP+ <=> 3-Oxododecanoyl-[acp] + NADPH + H+ (R04964, EC 1.1.1.100). Catalysed by 3-oxoacyl-[acyl-carrier protein] reductase: K3F53_04440, fabG, K3F53_09155, K3F53_15505.
- Dodecanoyl-[acyl-carrier protein] + Malonyl-[acyl-carrier protein] => 3-Oxotetradecanoyl-[acp]. Dodecanoyl-[acyl-carrier protein] + Malonyl-[acyl-carrier protein] <=> 3-Oxotetradecanoyl-[acp] + CO2 + Acyl-carrier protein (R04726, EC 2.3.1.179). Catalysed by 3-oxoacyl-[acyl-carrier-protein] synthase II: K3F53_10795, fabF, K3F53_14310.
- 3-Oxotetradecanoyl-[acp] => (3R)-3-Hydroxytetradecanoyl-[acyl-carrier protein]. (3R)-3-Hydroxytetradecanoyl-[acyl-carrier protein] + NADP+ <=> 3-Oxotetradecanoyl-[acp] + NADPH + H+ (R04566, EC 1.1.1.100). Catalysed by 3-oxoacyl-[acyl-carrier protein] reductase: K3F53_04440, fabG, K3F53_09155, K3F53_15505.
- Tetradecanoyl-[acp] + Malonyl-[acyl-carrier protein] => 3-Oxohexadecanoyl-[acp]. Tetradecanoyl-[acp] + Malonyl-[acyl-carrier protein] <=> 3-Oxohexadecanoyl-[acp] + CO2 + Acyl-carrier protein (R04968, EC 2.3.1.179). Catalysed by 3-oxoacyl-[acyl-carrier-protein] synthase II: K3F53_10795, fabF, K3F53_14310.
- 3-Oxohexadecanoyl-[acp] => (3R)-3-Hydroxypalmitoyl-[acyl-carrier protein]. (3R)-3-Hydroxypalmitoyl-[acyl-carrier protein] + NADP+ <=> 3-Oxohexadecanoyl-[acp] + NADPH + H+ (R04543, EC 1.1.1.100). Catalysed by 3-oxoacyl-[acyl-carrier protein] reductase: K3F53_04440, fabG, K3F53_09155, K3F53_15505.
- Hexadecanoic acid => Palmitoyl-CoA. ATP + Hexadecanoic acid + CoA <=> AMP + Palmitoyl-CoA + Diphosphate (R01280, EC 6.2.1.3). Catalysed by long-chain-fatty-acid---CoA ligase: K3F53_05730, K3F53_08080, K3F53_14250.
- Hexadecanoyl-[acp] => 3-Oxostearoyl-[acp]. Hexadecanoyl-[acp] + Malonyl-[acyl-carrier protein] <=> 3-Oxostearoyl-[acp] + Acyl-carrier protein + CO2 (R07762, EC 2.3.1.179). Catalysed by 3-oxoacyl-[acyl-carrier-protein] synthase II: K3F53_10795, fabF, K3F53_14310.
- 3-Oxostearoyl-[acp] => (3R)-3-Hydroxyoctadecanoyl-[acyl-carrier protein]. 3-Oxostearoyl-[acp] + NADPH + H+ <=> (3R)-3-Hydroxyoctadecanoyl-[acyl-carrier protein] + NADP+ (R07763, EC 1.1.1.100). Catalysed by 3-oxoacyl-[acyl-carrier protein] reductase: K3F53_04440, fabG, K3F53_09155, K3F53_15505.
- Links Octadecanoyl-[acyl-carrier protein] and Oleoyl-[acyl-carrier protein]. Octadecanoyl-[acyl-carrier protein] + 2 Reduced ferredoxin + Oxygen + 2 H+ <=> Oleoyl-[acyl-carrier protein] + 2 Oxidized ferredoxin + 2 H2O (R03370, EC 1.14.19.2). Catalysed by acyl-[acyl-carrier protein] desaturase: K3F53_13305.

Modules complete in this genome:
- beta-Oxidation, acyl-CoA synthesis (M00086)
- Fatty acid biosynthesis, initiation (M00082)
